One subsystem of iIA409_Ca_W_Cu (mkulyashov/20ZR_CS_GSM_model_mSystems), a genome-scale metabolic model of an organism or community that the file does not name: 7 reactions and 15 genes.
The model file names no subsystems; reactions are grouped by the subsystem or pathway that their identifiers have in BiGG, VMH, KEGG or MetaCyc, so a group may be only a fragment of its pathway.

reaction | equation | compartment | EC | gene rule | PMID
malate dehydrogenase | NAD+ + (S)-malate <=> H+ + NADH + oxaloacetate | cytosol | 1.1.1.299, 1.1.1.37 | MEALZ_3220 or MEALZ_0534 | -
citrate synthase | H2O + acetyl-CoA + oxaloacetate => H+ + CoA + citrate | cytosol | 2.3.3.1, 2.3.3.16, 2.3.3.3 | MEALZ_1360 or MEALZ_3024 | -
fumarate reductase (nadh) | NAD+ + succinate <=> H+ + NADH + fumarate | cytosol | 1.3.5.1 | MEALZ_2679 and MEALZ_2680 and MEALZ_2682 | -
fumarate hydratase | (S)-malate <=> H2O + fumarate | cytosol | 4.2.1.2 | MEALZ_0281 or MEALZ_1827 | -
succinyl-coa synthetase (adp-forming) | ATP + CoA + succinate <=> ADP + phosphate + succinyl-CoA | cytosol | 6.2.1.5 | MEALZ_3290 and MEALZ_3291 | -
isocitrate dehydrogenase nadp | NADP+ + D-threo-isocitrate => CO2 + NADPH + 2-oxoglutarate | cytosol | 1.1.1.42 | MEALZ_3844 | -
2-oxogluterate dehydrogenase | NAD+ + CoA + 2-oxoglutarate => NADH + CO2 + succinyl-CoA | cytosol | 1.2.1.52, 1.2.4.2, 1.8.1.4 | MEALZ_1357 and MEALZ_1579 and MEALZ_1580 | - Closed in the default model.

Genes: MEALZ_3220, MEALZ_0534, MEALZ_2679, MEALZ_2680, MEALZ_2682, MEALZ_3290, MEALZ_3291, MEALZ_1360, MEALZ_3024, MEALZ_3844, MEALZ_0281, MEALZ_1827, MEALZ_1357, MEALZ_1579, MEALZ_1580

Subsystem: Citric Acid Cycle